KBase model GCF_000014285.1: Valine, leucine and isoleucine biosynthesis
Organism: Granulibacter bethesdensis CGDNIH1
9 reactions and 7 genes.
The model file names no subsystems; reactions are grouped by the subsystem or pathway that their identifiers have in BiGG, VMH, KEGG or MetaCyc, so a group may be only a fragment of its pathway.

- 2-Aceto-2-hydroxybutanoate <-> (R)-3-Hydroxy-3-methyl-2-oxopentanoate in the cytosol. (S)-2-Aceto-2-hydroxybutanoate:NADP+ oxidoreductase (isomerizing) (EC 1.1.1.86, 5.4.99.3), encoded by GBCGDNIH1_RS07535.
- NADP + 2,3-Dihydroxy-3-methylvalerate <-> NADPH + H+ + (R)-3-Hydroxy-3-methyl-2-oxopentanoate in the cytosol. (R)-2,3-Dihydroxy-3-methylpentanoate:NADP+ oxidoreductase (isomerizing) (EC 1.1.1.86), encoded by GBCGDNIH1_RS07535.
- Pyruvate + L-Valine <-> L-Alanine + 3-Methyl-2-oxobutanoate in the cytosol. L-Valine:pyruvate aminotransferase (EC 2.6.1.66), encoded by GBCGDNIH1_RS01960.
- H2O + Acetyl-CoA + 3-Methyl-2-oxobutanoate -> CoA + H+ + 2-Isopropylmalate in the cytosol. acetyl-CoA:3-methyl-2-oxobutanoate C-acetyltransferase (thioester-hydrolysing, carboxymethyl-forming) (EC 2.3.3.13, 4.1.3.12), encoded by GBCGDNIH1_RS07515.
- 2-Isopropylmalate <-> H2O + 2-Isopropylmaleate in the cytosol. 2-Isopropylmalate hydro-lyase (EC 4.2.1.33), encoded by GBCGDNIH1_RS08490 or GBCGDNIH1_RS08495 or (GBCGDNIH1_RS08490 and GBCGDNIH1_RS08495).
- 3-Isopropylmalate <-> H2O + 2-Isopropylmaleate in the cytosol. 3-Isopropylmalate hydro-lyase (EC 4.2.1.33), encoded by GBCGDNIH1_RS08490 or GBCGDNIH1_RS08495 or (GBCGDNIH1_RS08490 and GBCGDNIH1_RS08495).
- NAD + 3-Isopropylmalate <-> NADH + H+ + 2-isopropyl-3-oxosuccinate in the cytosol. 3-Isopropylmalate:NAD+ oxidoreductase (EC 1.1.1.85), encoded by GBCGDNIH1_RS08485.
- 2,3-Dihydroxy-3-methylvalerate -> H2O + 3MOP in the cytosol. (R)-2,3-Dihydroxy-3-methylpentanoate hydro-lyase (EC 4.2.1.9), encoded by GBCGDNIH1_RS09795.
- NADP + 2,3-Dihydroxy-isovalerate <-> NADPH + H+ + 2-Oxo-3-hydroxyisovalerate in the cytosol. (R)-2,3-Dihydroxy-3-methylbutanoate:NADP+ oxidoreductase (isomerizing) (EC 1.1.1.86), encoded by GBCGDNIH1_RS07535.

Genes: GBCGDNIH1_RS07515, GBCGDNIH1_RS07535, GBCGDNIH1_RS01960, GBCGDNIH1_RS08490, GBCGDNIH1_RS08495, GBCGDNIH1_RS08485, GBCGDNIH1_RS09795